CLasIshi_M15 (cristalzucsd/Liberibacter): Reactions with no subsystem
Organism: an organism or community that the file does not name
7 reactions and 8 genes.

1. 2-Oxogluterate dehydrogenase, EC 1.2.1.52, 1.2.4.2, 1.8.1.4
   Coenzyme A + Nicotinamide adenine dinucleotide + 2-Oxoglutarate -> CO2 + Nicotinamide adenine dinucleotide - reduced + Succinyl-CoA  (unknownCompartment1)
   Genes: VBICanLib130745_1002 and VBICanLib130745_1000 and VBICanLib130745_1001

2. Aldehyde dehydrogenase (acetaldehyde, NAD), EC 1.2.1.3, 1.2.1.5
   H2O + Nicotinamide adenine dinucleotide + Acetaldehyde <-> 2 H+ + Nicotinamide adenine dinucleotide - reduced + Acetate  (unknownCompartment1)

3. HCO3 equilibration reaction, EC 4.2.1.1
   CO2 + H2O <-> H+ + Bicarbonate  (unknownCompartment1)

4. Succinate dehydrogenase, EC 1.3.5.1
   Succinate + Flavin adenine dinucleotide oxidized <-> Flavin adenine dinucleotide reduced + Fumarate  (unknownCompartment1)
   Genes: VBICanLib130745_0992 and VBICanLib130745_0993 and VBICanLib130745_0991

5. Succinate dehydrogenase (irreversible)
   Succinate + Ubiquinone-8 -> Fumarate + Ubiquinol-8  (unknownCompartment1)
   Genes: VBICanLib130745_0992 and VBICanLib130745_0993

6. ATP maintenance requirement, EC 3.6.1.15, 3.6.1.3, 3.6.1.5
   ATP + H2O -> H+ + ADP + Phosphate  (unknownCompartment1)
   Genes: VBICanLib130745_0125

7. NAD synthase (nh3), EC 6.3.1.5, 6.3.5.1
   ATP + Ammonium + Deamino-NAD+ -> H+ + Nicotinamide adenine dinucleotide + AMP + Diphosphate  (unknownCompartment1)
   Genes: VBICanLib130745_0946